NAD metabolism in Helicobacter pylori Rif1
Subsystem of AGORA2 Helicobacter pylori Rif1, a genome-scale metabolic model of Helicobacter pylori Rif1, version 2.01. It holds 13 reactions and 11 genes.
Reactions are grouped by the subsystem they have in other AGORA2 strains.

1. L-aspartate oxidase, EC 1.4.3.16
   L-aspartate + Fumarate => H+ + Iminoaspartate + Succinate  (cytoplasm)

2. quinolinate synthase, EC 4.1.99.-
   Dihydroxyacetone phosphate + Iminoaspartate => 2 H2O + phosphate + quinolinate(2-)  (cytoplasm)
   Genes: 1234365.3.1427.peg
   MetaNetX MNXR84092

3. Nicotinate-Nucleotide Diphosphorylase (Carboxylating), EC 2.4.2.19
   2 H+ + 5-Phospho-alpha-D-ribose 1-diphosphate + quinolinate(2-) => CO2 + Nicotinate D-ribonucleotide + Diphosphate  (cytoplasm)
   Genes: 1234365.3.1426.peg
   Rhea 12736; KEGG R03348; MetaNetX MNXR101980

4. Nicotinate-Nucleotide Adenylyltransferase, EC 2.7.7.1, 2.7.7.18
   ATP + H+ + Nicotinate D-ribonucleotide => Deamino-NAD+ + Diphosphate  (cytoplasm)
   Genes: 1234365.3.1405_4.peg
   Rhea 22863; KEGG R03005; MetaNetX MNXR101978

5. NAD synthase (nh3), EC 6.3.1.5, 6.3.5.1
   ATP + Deamino-NAD+ + Ammonium => AMP + H+ + NAD+ + Diphosphate  (cytoplasm)
   Genes: 1234365.3.343.peg
   Rhea 21191; KEGG R00189; MetaNetX MNXR101897

6. Nicotinate-nucleotide dimethylbenzimidazole phosphoribosyltransferase, EC 2.4.2.21
   5,6-Dimethylbenzimidazole + Nicotinate D-ribonucleotide => N1-(5-Phospho-alpha-D-ribosyl)-5,6-dimethylbenzimidazole + H+ + Nicotinate  (cytoplasm)
   MetaNetX MNXR3837

7. NAPRTase, EC 2.4.2.11
   H+ + Nicotinate + 5-Phospho-alpha-D-ribose 1-diphosphate => Nicotinate D-ribonucleotide + Diphosphate  (cytoplasm)
   Genes: WP_000559456.1
   MetaNetX MNXR101910

8. nucleotide phosphatase, EC 2.4.2.1
   H+ + Nicotinate + alpha-D-Ribose 1-phosphate <=> Nicotinate D-ribonucleoside + phosphate  (cytoplasm)
   Genes: C695_RS06050 or WP_000187711.1 or WP_000725380.1
   MetaNetX MNXR3856

9. NAD Kinase, EC 2.7.1.23
   ATP + NAD+ => ADP + H+ + NADP+  (cytoplasm)
   Genes: C695_RS07175
   Rhea 18632; KEGG R00104; MetaNetX MNXR101882

10. NAD kinase (dTTP), EC 2.7.1.23
   dTTP + NAD+ => dTDP + H+ + NADP+  (cytoplasm)
   Genes: C695_RS07175
   MetaNetX MNXR94325

11. nicotinamide-nucleotide adenylyltransferase, EC 2.7.7.1, 2.7.7.18
   ATP + H+ + NMN => NAD+ + Diphosphate  (cytoplasm)
   Genes: C695_RS06885
   Rhea 21363; KEGG R00137; MetaNetX MNXR95841

12. NMN phosphatase, EC 3.1.3.2
   ADP + H+ + NMN => ATP + N-Ribosylnicotinamide  (cytoplasm)
   Genes: C695_RS05585
   MetaNetX MNXR4644

13. Purine-Nucleoside Phosphorylase, EC 2.4.2.-, 2.4.2.1
   phosphate + N-Ribosylnicotinamide <=> H+ + Nicotinamide + alpha-D-Ribose 1-phosphate  (cytoplasm)
   Genes: C695_RS06050 or WP_000187711.1 or WP_000725380.1
   KEGG R02294; MetaNetX MNXR103048

Genes: C695_RS07175, 1234365.3.343.peg, WP_000559456.1, C695_RS06885, C695_RS05585, 1234365.3.1405_4.peg, 1234365.3.1426.peg, C695_RS06050, WP_000187711.1, WP_000725380.1, 1234365.3.1427.peg